Pseudomonas_SEED_model (Devlin-Moyer/macaw): Folate biosynthesis
Organism: Pseudomonas putida KT2440
14 reactions and 13 genes.
The model file names no subsystems; reactions are grouped by the subsystem or pathway that their identifiers have in BiGG, VMH, KEGG or MetaCyc, so a group may be only a fragment of its pathway.

1. 2 amino 4 hydroxy 6 D erythro 1 2 3 trihydroxypropyl 7 8 dihydropteridine glycolaldehyde lyase, EC 4.1.2.25
   Dihydroneopterin <=> Glycolaldehyde + 6-hydroxymethyl dihydropterin  (cytosol_0)
   Genes: PP_0392

2. ATP 2 amino 4 hydroxy 6 hydroxymethyl 7 8 dihydropteridine 6 pyrophosphotransferase, EC 2.7.6.3
   ATP + 6-hydroxymethyl dihydropterin <=> AMP + H+ + 2-Amino-4-hydroxy-6-hydroxymethyl-7-8-dihydropteridinediphosphate  (cytosol_0)
   Genes: PP_0393 or PP_4698

3. 2 amino 4 hydroxy 6 hydroxymethyl 7 8 dihydropteridine diphosphate 4 aminobenzoate 2 amino 4 hydroxydihydropteridine 6 methenyltransferase, EC 2.5.1.15
   ABEE + 2-Amino-4-hydroxy-6-hydroxymethyl-7-8-dihydropteridinediphosphate => PPi + H+ + Dihydropteroate  (cytosol_0)
   Genes: PP_4717 or PP_1770

4. 2 amino 4 hydroxy 6 hydroxymethyl 7 8 dihydropteridine 4 aminobenzoate 2 amino 4 hydroxydihydropteridine 6 methenyltransferase, EC 2.5.1.15
   ABEE + 6-hydroxymethyl dihydropterin <=> H2O + Dihydropteroate  (cytosol_0)
   Genes: PP_4717 or PP_1770

5. 7,8-dihydropteroate:L-glutamate ligase (ADP-forming), EC 6.3.2.12, 6.3.2.17
   ATP + L-Glutamate + Dihydropteroate => ADP + Phosphate + H+ + Dihydrofolate  (cytosol_0)
   Genes: PP_1997 and PP_1997

6. 5 6 7 8 tetrahydrobiopterin NAD plus oxidoreductase, EC 1.5.1.34, 1.6.99.7
   NADH + H+ + Dihydrobiopterin <=> NAD + Tetrahydrobiopterin  (cytosol_0)
   Genes: PP_2432

7. 5 6 7 8 tetrahydrobiopterin NADP plus oxidoreductase, EC 1.5.1.34
   NADPH + H+ + Dihydrobiopterin <=> NADP + Tetrahydrobiopterin  (cytosol_0)
   Genes: PP_2432

8. chorismate:L-glutamine aminotransferase, EC 2.6.1.85
   L-Glutamine + Chorismate <=> L-Glutamate + ADC  (cytosol_0)
   Genes: PP_0420 or PP_0420 or PP_2329

9. Tetrahydrofolate:L-glutamate gamma-ligase (ADP-forming), EC 6.3.2.17
   ATP + L-Glutamate + Tetrahydrofolate => ADP + Phosphate + H+ + THF-L-glutamate  (cytosol_0)
   Genes: PP_1997 and PP_1997

10. 4-amino-4-deoxychorismate pyruvate-lyase, EC 4.1.3.38
   ADC => Pyruvate + H+ + ABEE  (cytosol_0)
   Genes: PP_1917

11. GTP 8 9 hydrolase, EC 3.5.4.16
   H2O + GTP => Formamidopyrimidine nucleoside triphosphate  (cytosol_0)
   Genes: (PP_1823 or PP_2512) or PP_3324

12. formamidopyrimidine nucleoside triphosphate amidohydrolase, EC 3.5.4.16
   H2O + Formamidopyrimidine nucleoside triphosphate <=> Formate + H+ + 2,5-Diaminopyrimidine nucleoside triphosphate  (cytosol_0)
   Genes: (PP_1823 or PP_2512) or PP_3324

13. 2 5 Diaminopyrimidine nucleoside triphosphate mutase, EC 3.5.4.16
   2,5-Diaminopyrimidine nucleoside triphosphate <=> 2,5-Diamino-6-(5'-triphosphoryl-3',4'-trihydroxy-2'-oxopentyl)- amino-4-oxopyrimidine  (cytosol_0)
   Genes: (PP_1823 or PP_2512) or PP_3324

14. 2 Amino 4 hydroxy 6 erythro 1 2 3 trihydroxypropyl dihydropteridine triphosphate hydrolase, EC 3.5.4.16
   2,5-Diamino-6-(5'-triphosphoryl-3',4'-trihydroxy-2'-oxopentyl)- amino-4-oxopyrimidine => H2O + 7,8-Dihydroneopterin 3'-triphosphate  (cytosol_0)
   Genes: (PP_1823 or PP_2512) or PP_3324